Drug metabolism - cytochrome P450 in Moraxella catarrhalis
Subsystem of 480.345 (emmamglass/PATHGENN), a genome-scale metabolic model of Moraxella catarrhalis. It holds 4 reactions and 6 genes.
The model file names no subsystems; reactions are grouped by the subsystem or pathway that their identifiers have in BiGG, VMH, KEGG or MetaCyc, so a group may be only a fragment of its pathway.
The model names genes by KEGG entries, such as mpro:BJP34_23670. These are probably homologs, not this organism's own genes.

1. 4-Glutathionyl Cyclophosphamide Hydrolase (rxn11808_c), EC 2.5.1.18
   Aldophosphamide + GSH <-> 4-Glutathionyl cyclophosphamide + H2O  (cytosol)
   Genes: mpro:BJP34_23670 or mcat:MC25239_01042 or hoh:Hoch_1299

2. 2-phenyl-1,3-propanediol monocarbamate:NAD+ oxidoreductase (rxn11834_c), EC 1.1.1.1
   2-Phenyl-1,3-propanediol monocarbamate + NAD <-> 3-Carbamoyl-2-phenylpropionaldehyde + NADH + H+  (cytosol)
   Genes: mct:MCR_0444 or ptb:DER53_04130 or bmu:Bmul_5179

3. 4-hydroxy-5-phenyltetrahydro-1,3-oxazin-2-one:NAD+ oxidoreductase (rxn11838_c), EC 1.1.1.1
   4-Hydroxy-5-phenyltetrahydro-1,3-oxazin-2-one + NAD -> 5-Phenyl-1,3-oxazinane-2,4-dione + NADH + H+  (cytosol)
   Genes: mct:MCR_0444 or ptb:DER53_04130 or bmu:Bmul_5179

4. alcophosphamide:NAD+ oxidoreductase (rxn11809_c), EC 1.1.1.1
   NADH + H+ + Aldophosphamide <-> Alcophosphamide + NAD  (cytosol)
   Genes: mct:MCR_0444 or ptb:DER53_04130 or bmu:Bmul_5179

Genes: mpro:BJP34_23670, mcat:MC25239_01042, hoh:Hoch_1299, mct:MCR_0444, ptb:DER53_04130, bmu:Bmul_5179